Unassigned in Escherichia coli str. K-12 substr. MG1655
Subsystem of annotated_iML1515_irreversible_V0_AlterDfv2 (MauxFear/MAFBA), a genome-scale metabolic model of Escherichia coli str. K-12 substr. MG1655. It holds 28 reactions and 36 genes.

reaction | equation | compartment | EC | gene rule | PMID
HCO3 equilibration reaction | H2O + CO2 → H+ + Bicarbonate | cytosol | 4.2.1.1 | can or cynT | -
HCO3 equilibration reaction | H+ + Bicarbonate → H2O + CO2 | cytosol | 4.2.1.1 | can or cynT | -
Uricase | O2 + 2 H2O + Urate → Hydrogen peroxide + CO2 + Allantoin | cytosol | 1.7.3.3 | - | -
Catalase | 2 Hydrogen peroxide → O2 + 2 H2O | cytosol | 1.11.1.21, 1.11.1.6 | katE or katG | -
Superoxide dismutase | 2 H+ + 2 Superoxide anion → O2 + Hydrogen peroxide | cytosol | 1.15.1.1 | sodA or sodB | -
Cyanide sulfurtransferase | Hydrogen cyanide + Thiosulfate → H+ + Thiocyanate + Sulfite | cytosol | 2.8.1.1 | glpE or ygaP or sseA | -
Superoxide dismutase | 2 H+ + 2 Superoxide anion → O2 + Hydrogen peroxide | periplasm | 1.15.1.1 | sodC | -
Phosphonate hydrogenase (periplasm) | Phosphonate + H2O → Phosphate + Hydrogen | periplasm | 3.1.3.1 | phoA | -
Choline dehydrogenase | NAD+ + Choline → H+ + Betaine aldehyde + NADH | cytosol | 1.1.99.1 | betA | -
Betaine-aldehyde dehydrogenase | NAD+ + H2O + Betaine aldehyde → 2 H+ + Glycine betaine + NADH | cytosol | 1.2.1.8 | betB | -
Betaine-aldehyde dehydrogenase | NADP+ + H2O + Betaine aldehyde → 2 H+ + Glycine betaine + NADPH | cytosol | 1.2.1.8 | betB | -
Glutaredoxin reductase | 2 Reduced glutathione + Glutaredoxin (oxidized) → Glutaredoxin (reduced) + Oxidized glutathione | cytosol | 1.8.4.2 | grxB or grxC or grxD or grxA | -
Selenophosphate synthase | ATP + H2O + Selenide → Phosphate + AMP + Selenophosphate | cytosol | 2.7.9.3 | selD | -
Apolipoprotein N-acyltransferase (phosphatidylethanolamine, periplasm) | Applipoprotein + Phosphatidylethanolamine (dihexadecanoyl, n-C16:0) → Lipoprotein + 2-Acyl-sn-glycero-3-phosphoethanolamine (n-C16:0) | periplasm | 2.3.1.- | lpp and lnt | -
Apolipoprotein N-acyltransferase (phosphatidylglycerol, periplasm) | Applipoprotein + Phosphatidylglycerol (dihexadecanoyl, n-C16:0) → Lipoprotein + 2-Acyl-sn-glycero-3-phosphoglycerol (n-C16:0) | periplasm | 2.3.1.- | lpp and lnt | -
DsbC:glutathione thiotransferase | Protein disulfide isomerase II (oxidized) + 2 Reduced glutathione → Protein disulfide isomerase II (reduced) + Oxidized glutathione | periplasm | 5.3.4.1 | dsbC | -
DsbG:glutathione thiotransferase | Periplasmic disulfide isomerase/thiol-disulphide oxidase (oxidized) + 2 Reduced glutathione → Oxidized glutathione + Periplasmic disulfide isomerase/thiol-disulphide oxidase (reduced) | periplasm | - | dsbG | -
Hydrogen peroxide reductase (thioredoxin) | Hydrogen peroxide + Reduced thioredoxin → Oxidized thioredoxin + 2 H2O | cytosol | 1.11.1.15, 1.11.1.9 | (trxA and bcp) or btuE or (trxC and bcp) | -
DsbA protein reoxidation reaction (aerobic) | Periplasmic protein disulfide isomerase I (reduced) [periplasm] + Ubiquinone-8 [cytosol] → Ubiquinol-8 [cytosol] + Periplasmic protein disulfide isomerase I (oxidized) [periplasm] | several | - | dsbB and dsbA | -
DsbA protein reoxidation reaction (anaerobic) | Periplasmic protein disulfide isomerase I (reduced) [periplasm] + Menaquinone 8 [cytosol] → Periplasmic protein disulfide isomerase I (oxidized) [periplasm] + Menaquinol 8 [cytosol] | several | - | dsbB and dsbA | -
DsbD reductase | Fused thiol:disulfide interchange protein (oxidized) + Reduced thioredoxin → Fused thiol:disulfide interchange protein (reduced) + Oxidized thioredoxin | cytosol | 1.8.1.8 | (trxC and dsbD) or (trxA and dsbD) | -
NADH peroxidase | H+ + Hydrogen peroxide + NADH → NAD+ + 2 H2O | cytosol | 1.11.1.15 | ahpF and ahpC | -
Glutathione peridoxase | 2 Reduced glutathione + Hydrogen peroxide → 2 H2O + Oxidized glutathione | cytosol | 1.11.1.9 | btuE | -
Flavodoxin reductase (NADPH) | 2 Flavodoxin semi oxidized + NADPH → H+ + 2 Flavodoxin reduced + NADP+ | cytosol | 1.18.1.2, 1.19.1.1 | (fpr and fldB) or (fpr and fldA) | -
Tellurite methyltransferase | S-Adenosyl-L-methionine + Tellurite → S-Adenosyl-L-homocysteine + Methanetelluronate | cytosol | 2.1.1.265 | tehB | -
Trans-aconitate methyltransferase | S-Adenosyl-L-methionine + Trans-Aconitate → S-Adenosyl-L-homocysteine + E-3-carboxy-2-pentenedioate 6-methyl ester | cytosol | 2.1.1.144 | tam | -
Aconitate isomerase (spontaneous) | Trans-Aconitate → Cis-Aconitate | cytosol | 5.3.3.7 | none (spontaneous) | -
Aconitate isomerase (spontaneous) | Cis-Aconitate → Trans-Aconitate | cytosol | 5.3.3.7 | none (spontaneous) | -